Pyruvate metabolism in Arthrobacter crystallopoietes BAB 32
Subsystem of EMBL GEMs Arthrobacter crystallopoietes BAB 32, a genome-scale metabolic model of Arthrobacter crystallopoietes BAB 32. It holds 10 reactions and 10 genes.
The model file names no subsystems; reactions are grouped by the subsystem or pathway that their identifiers have in BiGG, VMH, KEGG or MetaCyc, so a group may be only a fragment of its pathway.

reaction | equation | compartment | EC | gene rule | PMID
ACKr: Acetate kinase | Acetate + ATP <-> Acetyl phosphate + ADP | cytosol | 2.7.2.15 | WP_005272319.1 | -
PTAr: Phosphotransacetylase | Acetyl-CoA + Phosphate <-> Acetyl phosphate + CoA | cytosol | 2.3.1.8 | WP_081608538.1 | -
ACS: Acetyl-CoA synthetase | Acetate + ATP + CoA -> Acetyl-CoA + AMP + Diphosphate | cytosol | 6.2.1.1 | WP_005268629.1 | -
SUCOAACTr: Succinyl-CoA:acetate CoA transferase | Acetate + Succinyl-CoA <-> Acetyl-CoA + Succinate | cytosol | 2.8.3.18 | WP_005268496.1 | -
ALR3: Aldose reductase (acetol) | Acetol + H+ + NADPH -> (S)-Propane-1,2-diol + NADP+ | cytosol | - | - | -
DMALRED: (S)-Malate:(acceptor) oxidoreductase | FAD + L-Malate -> FADH2 + Oxaloacetate | cytosol | 1.1.5.4 | WP_005272752.1 | -
PFOR: Pyruvate flavodoxin oxidoreductase | CoA + H+ + Pyruvate + Flavodoxin (oxidized) - obsolete -> Acetyl-CoA + CO2 + Flavodoxin (reduced) - obsolete | cytosol | 1.2.7.-, 1.2.7.1 | WP_005267371.1 and WP_005268772.1 | -
PYRDC: Pyruvate decarboxylase | H+ + Pyruvate -> Acetaldehyde + CO2 | cytosol | 4.1.1.1 | WP_005269090.1 | -
ALCD2ir: Alcohol dehydrogenase  reverse rxn  acetaldehyde   ethanol | Acetaldehyde + H+ + NADH -> Ethanol + NAD+ | cytosol | 1.1.1.71 | WP_081608652.1 | -
ALCD2x: Alcohol dehydrogenase (ethanol) | Ethanol + NAD+ <-> Acetaldehyde + H+ + NADH | cytosol | 1.1.1.71 | WP_005266084.1 or WP_081608652.1 | -

Genes: WP_005272319.1, WP_005268629.1, WP_081608652.1, WP_005266084.1, WP_005272752.1, WP_005267371.1, WP_005268772.1, WP_081608538.1, WP_005269090.1, WP_005268496.1